Fatty acid elongation in Idiomarina loihiensis (strain ATCC BAA-735 / DSM 15497 / L2-TR)
Subsystem of Path2Models BMID000000141347, a genome-scale metabolic model of Idiomarina loihiensis (strain ATCC BAA-735 / DSM 15497 / L2-TR). It holds 25 reactions and 13 genes.
The model assigns no subsystems; reactions are grouped by the KEGG pathway of their KEGG reaction, so a group may be only a fragment of its pathway. Arrows are two-way because the pipeline did not curate directions.

reaction | equation | compartment | EC | gene rule | PMID
MNXR343_i: butanoyl-CoA:acetyl-CoA C-butanoyltransferase | CoA + 3-oxohexanoyl-CoA <-> acetyl-CoA(4-) + butanoyl-CoA | intracellular | 2.3.1.155, 2.3.1.16, 2.3.1.9 | IL_RS04440 or fadA or fadI | -
MNXR344_i: Hexanoyl-CoA:acetyl-CoA C-acyltransferase | CoA + 3-oxooctanoyl-CoA <-> acetyl-CoA(4-) + hexanoyl-CoA | intracellular | 2.3.1.155, 2.3.1.16, 2.3.1.9 | fadA or fadI | -
MNXR345_i: Octanoyl-CoA:acetyl-CoA C-acyltransferase | CoA + 3-oxodecanoyl-CoA <-> acetyl-CoA(4-) + octanoyl-CoA(4-) | intracellular | 2.3.1.155, 2.3.1.16, 2.3.1.9 | fadA or fadI | -
MNXR346_i: Decanoyl-CoA:acetyl-CoA C-acyltransferase | CoA + 3-oxolauroyl-CoA <-> acetyl-CoA(4-) + decanoyl-CoA | intracellular | 2.3.1.155, 2.3.1.16, 2.3.1.9 | fadA or fadI | -
MNXR347_i: Lauroyl-CoA:acetyl-CoA C-acyltransferase | CoA + 3-oxotetradecanoyl-CoA <-> acetyl-CoA(4-) + lauroyl-CoA(4-) | intracellular | 2.3.1.155, 2.3.1.16, 2.3.1.9 | fadA or fadI | -
MNXR348_i: myristoyl-CoA:acetylCoA C-myristoyltransferase | CoA + 3-oxopalmitoyl-CoA(4-) <-> acetyl-CoA(4-) + myristoyl-CoA(4-) | intracellular | 2.3.1.155, 2.3.1.16, 2.3.1.9 | fadA or fadI | -
MNXR15513_i: trans-Tetradec-2-enoyl-CoA reductase | H(+) + NADPH + trans-tetradec-2-enoyl-CoA <-> myristoyl-CoA(4-) + NADP(+) | intracellular | 1.3.1.38, 1.3.1.8 | fadE | -
MNXR14765_i: hexadecanoyl-CoA:NADP+ trans-2-oxidoreductase | H(+) + (E)-hexadec-2-enoyl-CoA + NADPH <-> NADP(+) + palmitoyl-CoA | intracellular | 1.3.1.38, 1.3.1.8 | fadE | -
MNXR15466_i: trans-Dodec-2-enoyl-CoA reductase | H(+) + NADPH + trans-dodec-2-enoyl-CoA(4-) <-> lauroyl-CoA(4-) + NADP(+) | intracellular | 1.3.1.38, 1.3.1.8 | fadE | -
MNXR15771_i: trans-Dec-2-enoyl-CoA reductase | H(+) + trans-dec-2-enoyl-CoA + NADPH <-> decanoyl-CoA + NADP(+) | intracellular | 1.3.1.38, 1.3.1.8 | fadE | -
MNXR11079_i: trans-Oct-2-enoyl-CoA reductase | H(+) + NADPH + trans-oct-2-enoyl-CoA <-> octanoyl-CoA(4-) + NADP(+) | intracellular | 1.3.1.38, 1.3.1.8 | fadE | -
MNXR11078_i: trans-Hex-2-enoyl-CoA reductase | H(+) + NADPH + trans-hex-2-enoyl-CoA <-> NADP(+) + hexanoyl-CoA | intracellular | 1.3.1.38, 1.3.1.8 | fadE | -
MNXR1988_i: Palmitoyl-CoA hydrolase | H2O + palmitoyl-CoA <-> H(+) + palmitate + CoA | intracellular | 3.1.2.2, 3.1.2.22 | tesB or IL_RS09050 or fadD or MetaCyc_GI0U_1029_MONOMER | -
MNXR2901_i: (S)-hydroxyhexanoyl-CoA:NAD+ oxidoreductase | H(+) + NADH(2-) + 3-oxohexanoyl-CoA <-> (S)-3-hydroxyhexanoyl-CoA + NAD(+) | intracellular | 1.1.1.211, 1.1.1.35 | fadB or fadJ | -
MNXR1866_i: (S)-Hydroxyhexanoyl-CoA hydro-lyase | H2O + trans-hex-2-enoyl-CoA <-> (S)-3-hydroxyhexanoyl-CoA | intracellular | 4.2.1.-, 4.2.1.17, 4.2.1.74 | fadB or fadJ | -
MNXR2902_i: (S)-hydroxyoctanoyl-CoA:NAD+ oxidoreductase | H(+) + NADH(2-) + 3-oxooctanoyl-CoA <-> (S)-3-hydroxyoctanoyl-CoA + NAD(+) | intracellular | 1.1.1.211, 1.1.1.35 | fadB or fadJ | -
MNXR1867_i: (S)-Hydroxyoctanoyl-CoA hydro-lyase | H2O + trans-oct-2-enoyl-CoA <-> (S)-3-hydroxyoctanoyl-CoA | intracellular | 4.2.1.17, 4.2.1.74 | fadB or fadJ | -
MNXR2903_i: (S)-hydroxydecanoyl-CoA:NAD+ oxidoreductase | H(+) + NADH(2-) + 3-oxodecanoyl-CoA <-> (S)-3-hydroxydecanoyl-CoA + NAD(+) | intracellular | 1.1.1.211, 1.1.1.35 | fadB or fadJ | -
MNXR1868_i: (S)-Hydroxydecanoyl-CoA hydro-lyase | H2O + trans-dec-2-enoyl-CoA <-> (S)-3-hydroxydecanoyl-CoA | intracellular | 4.2.1.17, 4.2.1.74 | fadB or fadJ or MetaCyc_GI0U_868_MONOMER or MetaCyc_GI0U_876_MONOMER or MetaCyc_GI0U_1873_MONOMER | -
MNXR2904_i: (S)-3-hydroxydodecanoyl-CoA:NAD+ oxidoreductase | H(+) + NADH(2-) + 3-oxolauroyl-CoA <-> (S)-3-hydroxylauroyl-CoA + NAD(+) | intracellular | 1.1.1.211, 1.1.1.35 | fadB or fadJ | -
MNXR1869_i: (S)-3-Hydroxydodecanoyl-CoA hydro-lyase | H2O + trans-dodec-2-enoyl-CoA(4-) <-> (S)-3-hydroxylauroyl-CoA | intracellular | 4.2.1.17, 4.2.1.74 | fadB or fadJ | -
MNXR2905_i: (S)-3-Hydroxytetradecanoyl-CoA:NAD+ oxidoreductase | H(+) + NADH(2-) + 3-oxotetradecanoyl-CoA <-> (S)-3-hydroxytetradecanoyl-CoA + NAD(+) | intracellular | 1.1.1.211, 1.1.1.35 | fadB or fadJ | -
MNXR1870_i: (S)-3-Hydroxytetradecanoyl-CoA hydro-lyase | H2O + trans-tetradec-2-enoyl-CoA <-> (S)-3-hydroxytetradecanoyl-CoA | intracellular | 4.2.1.17, 4.2.1.74 | fadB or fadJ | -
MNXR2906_i: (S)-3-Hydroxyhexadecanoyl-CoA:NAD+ oxidoreductase | H(+) + NADH(2-) + 3-oxopalmitoyl-CoA(4-) <-> NAD(+) + (S)-3-hydroxypalmitoyl-CoA | intracellular | 1.1.1.211, 1.1.1.35 | fadB or fadJ | -
MNXR1871_i: (S)-3-Hydroxyhexadecanoyl-CoA hydro-lyase | H2O + (E)-hexadec-2-enoyl-CoA <-> (S)-3-hydroxypalmitoyl-CoA | intracellular | 4.2.1.17, 4.2.1.74 | fadB or fadJ | -